Path2Models BMID000000140647: Lysine degradation
Organism: Borrelia hermsii (strain DAH)
1 reaction and 1 gene.
The model assigns no subsystems; reactions are grouped by the KEGG pathway of their KEGG reaction, so a group may be only a fragment of its pathway. Arrows are two-way because the pipeline did not curate directions.

- CoA + acetoacetyl-CoA(4-) <=> 2 acetyl-CoA(4-) in the intracellular. Acetyl-CoA:acetyl-CoA C-acetyltransferase (EC 2.3.1.16, 2.3.1.9), encoded by BH0109.